Vitamin B6 metabolism in an organism or community that the file does not name
Subsystem of Nwino SBML fbc format (chaplenf/microBiome-v2.1), a genome-scale metabolic model of an organism or community that the file does not name. It holds 11 reactions and 7 genes.
The model file names no subsystems; reactions are grouped by the subsystem or pathway that their identifiers have in BiGG, VMH, KEGG or MetaCyc, so a group may be only a fragment of its pathway.

- H2O + O2 + PM → NH3 + H2O2 + Pyridoxal in the cytosol. Pyridoxamine:oxygen oxidoreductase (deaminating) (EC 1.4.3.5), no gene assigned.
- O2 + Pyridoxol → H2O2 + Pyridoxal in the cytosol. Pyridoxine:oxygen oxidoreductase (deaminating) (EC 1.1.3.12, 1.4.3.5), no gene assigned.
- L-Glutamine + Glyceraldehyde3-phosphate + D-Ribulose5-phosphate → 3 H2O + Phosphate + Pyridoxal phosphate + L-Glutamate + 2 H+ in the cytosol. rxn05144, encoded by GAP_FILLING.
- 2-Oxoglutarate + 4-(Phosphonooxy)-threonine ⇌ L-Glutamate + 2-Oxo-3-hydroxy-4-phosphobutanoate in the cytosol. O-Phospho-4-hydroxy-L-threonine:2-oxoglutarate aminotransferase (EC 2.6.1.52), encoded by peg__SBML_DOT__2772 [peg_._2772].
- H2O + NAD + D-Erythrose4-phosphate ⇌ NADH + 2 H+ + 4-Phosphoerythronate in the cytosol. D-erythrose 4-phosphate:NAD+ oxidoreductase (EC 1.2.1.72), encoded by peg__SBML_DOT__2815 [peg_._2815].
- H2O + 4-(Phosphonooxy)-threonine → Phosphate + H+ + 4-Hydroxy-L-threonine in the cytosol. O-Phospho-4-hydroxy-L-threonine phospho-lyase (adding water) (EC 4.2.3.1), encoded by peg__SBML_DOT__699 [peg_._699].
- H2O + O2 + Pyridoxamine phosphate → NH3 + Pyridoxal phosphate + H2O2 in the cytosol. Pyridoxamine-5'-phosphate:oxygen oxidoreductase (deaminating) (EC 1.4.3.5), encoded by peg__SBML_DOT__294 [peg_._294].
- NAD + 4-(Phosphonooxy)-threonine ⇌ NADH + H+ + 2-Amino-3-oxo-4-phosphonooxybutyrate in the cytosol. NAD-dependent threonine 4-phosphate dehydrogenase (EC 1.1.1.262), encoded by peg__SBML_DOT__1302 [peg_._1302].
- H+ + 2-Amino-3-oxo-4-phosphonooxybutyrate → CO2 + 3-Amino-2-oxopropyl phosphate in the cytosol. rxn05116, spontaneous (no gene).
- 1-deoxy-D-xylulose5-phosphate + 3-Amino-2-oxopropyl phosphate → 2 H2O + Phosphate + 2 H+ + Pyridoxine phosphate in the cytosol. pyridoxine 5'-phosphate synthase (EC 2.6.99.2), encoded by peg__SBML_DOT__1163 [peg_._1163].
- O2 + Pyridoxine phosphate → Pyridoxal phosphate + H2O2 in the cytosol. Pyridoxine 5-phosphate:oxygen oxidoreductase (deaminating) (EC 1.4.3.5), encoded by peg__SBML_DOT__294 [peg_._294].